GLYCOSYLPHOSPHATIDYLINOSITOL-ANCHOR BIOSYNTHESIS in an organism or community that the file does not name
Subsystem of Reduced_model_CF_ZeLa_P6_Bio148 (LewisLabUCSD/iCHO3K), a genome-scale metabolic model of an organism or community that the file does not name. It holds 5 reactions and 5 genes.

reaction | equation | compartment | EC | gene rule | PMID
GPIMTer: GlcN-acylPI mannosyltransferase, endoplasmic reticulum | dolichyl phosphate d-mannose + glucosaminyl-acylphosphatidylinositol => H+ + dolichyl phosphate(2-) + mannosyl-glucosaminyl-acylphosphatidylinositiol (h2) | endoplasmic reticulum | - | Pigm and Pigx | -
H2MTer: H2 mannosyltransferase, endoplasmic reticulum | dolichyl phosphate d-mannose + mannosyl-glucosaminyl-acylphosphatidylinositiol (h2) => H+ + dolichyl phosphate(2-) + dimannosyl-glucosaminyl-acylphosphatidylinositol (h3) | endoplasmic reticulum | - | Pigv | -
H3MTer: H3 mannosyltransferase, endoplasmic reticulum | dolichyl phosphate d-mannose + dimannosyl-glucosaminyl-acylphosphatidylinositol (h3) => H+ + dolichyl phosphate(2-) + trimannosyl-glucosaminyl-acylphosphatidylinositol (h4) | endoplasmic reticulum | - | Pigb | -
H5MTer: H5 mannosyltransferase, endoplasmic reticulum | dolichyl phosphate d-mannose + phosphoethanolaminyl-mannosyl-glucosylaminyl-acylphosphatidylinositol (h5) => H+ + dolichyl phosphate(2-) + (mannosyl),(phosphoethanolaminyl)-mannosyl-glucosylaminyl-acylphosphatidylinositol (b) | endoplasmic reticulum | - | Pigv | -
BMTer: B mannosyltransferase, endoplasmic reticulum | dolichyl phosphate d-mannose + (mannosyl),(phosphoethanolaminyl)-mannosyl-glucosylaminyl-acylphosphatidylinositol (b) => H+ + dolichyl phosphate(2-) + (dimannosyl),(phosphoethanolaminyl)-mannosyl-glucosylaminyl-acylphosphatidylinositol (h6) | endoplasmic reticulum | - | Pigb or Alg3 | -

Genes: Pigb, Alg3, Pigm, Pigx, Pigv